Tetracycline biosynthesis in Liberibacter crescens (strain BT-1)
Subsystem of Path2Models BMID000000142436, a genome-scale metabolic model of Liberibacter crescens (strain BT-1). It holds 1 reaction and 4 genes.
The model assigns no subsystems; reactions are grouped by the KEGG pathway of their KEGG reaction, so a group may be only a fragment of its pathway. Arrows are two-way because the pipeline did not curate directions.

1. Acetyl-CoA:carbon-dioxide ligase (ADP-forming), EC 6.4.1.2
   H(+) + malonyl-CoA(5-) + ADP + phosphate <=> acetyl-CoA(4-) + ATP + bicarbonate  (intracellular)
   Genes: B488_09100 or B488_09110 or B488_11350 or B488_13670
   KEGG R00742